Generic genome-scale metabolic model of Homo sapiens (jyryu3161/troppo): Omega-3 fatty acid metabolism
Organism: Homo sapiens
57 reactions and 39 genes.

- H+ + linolenoyl-CoA + NADPH + O2 -> (6Z,9Z,12Z,15Z)-octadecatetraenoyl-CoA + 2 H2O + NADP+ in the cytosol. HMR 2472 (EC 1.14.19.-), encoded by FADS2 or FADS1 or FADS3.
- (6Z,9Z,12Z,15Z)-octadecatetraenoyl-CoA + H+ + malonyl-CoA -> 3-keto-eicosa-8,11,14,17-all-cis-tetraenoyl-CoA + CO2 + CoA in the cytosol. HMR_2475 (EC 2.3.1.199), encoded by ELOVL5 or ELOVL1 or ELOVL4 or ELOVL3 or ELOVL7 or ELOVL6 or ELOVL2. PMID 10970790, 10970790.
- 3-keto-eicosa-8,11,14,17-all-cis-tetraenoyl-CoA + H+ + NADPH -> 3(S)-hydroxy-all-cis-8,11,14,17-eicosatetraenoyl-CoA + NADP+ in the cytosol. HMR_2478 (EC 1.1.1.330), encoded by HSD17B12. PMID 10970790, 10970790.
- 3(S)-hydroxy-all-cis-8,11,14,17-eicosatetraenoyl-CoA -> eicosa-(2E,8Z,11Z,14Z,17Z)-pentaenoyl-CoA + H2O in the cytosol. HMR_2480 (EC 4.2.1.134), encoded by HACD3 or HIGD2A or HACD1 or HACD4 or HACD2. PMID 10970790, 10970790.
- eicosa-(2E,8Z,11Z,14Z,17Z)-pentaenoyl-CoA + H+ + NADPH -> (8Z,11Z,14Z,17Z)-eicosatetraenoyl-CoA + NADP+ in the cytosol. HMR_2482 (EC 1.3.1.93), encoded by TECR or TECRL. PMID 10970790, 10970790.
- (8Z,11Z,14Z,17Z)-eicosatetraenoyl-CoA + H+ + NADPH + O2 -> (5Z,8Z,11Z,14Z,17Z)-eicosapentaenoyl-CoA + 2 H2O + NADP+ in the cytosol. HMR 2484 (EC 1.14.19.-), encoded by FADS2 or FADS1 or FADS3.
- (5Z,8Z,11Z,14Z,17Z)-eicosapentaenoyl-CoA + H+ + malonyl-CoA -> 3-oxo-docosa-7,10,13,16,19-all-cis-pentaenoyl-CoA + CO2 + CoA in the cytosol. HMR_2486 (EC 2.3.1.199), encoded by ELOVL5 or ELOVL1 or ELOVL4 or ELOVL3 or ELOVL7 or ELOVL6 or ELOVL2. PMID 10970790, 10970790.
- 3-oxo-docosa-7,10,13,16,19-all-cis-pentaenoyl-CoA + H+ + NADPH -> 3(S)-hydroxy-docosa-7,10,13,16,19-all-cis-pentaenoyl-CoA + NADP+ in the cytosol. HMR_2489 (EC 1.1.1.330), encoded by HSD17B12. PMID 10970790, 10970790.
- 3(S)-hydroxy-docosa-7,10,13,16,19-all-cis-pentaenoyl-CoA -> 2-trans-7,10,13,16,19-all-cis-docosahexaenoyl-CoA + H2O in the cytosol. HMR_2491 (EC 4.2.1.134), encoded by HACD3 or HIGD2A or HACD1 or HACD4 or HACD2. PMID 10970790, 10970790.
- 2-trans-7,10,13,16,19-all-cis-docosahexaenoyl-CoA + H+ + NADPH -> (7Z,10Z,13Z,16Z,19Z)-docosapentaenoyl-CoA + NADP+ in the cytosol. HMR_2493 (EC 1.3.1.93), encoded by TECR or TECRL. PMID 10970790, 10970790.
- (7Z,10Z,13Z,16Z,19Z)-docosapentaenoyl-CoA + H+ + malonyl-CoA -> 3-oxo-tetracosa-9,12,15,18,21-all-cis-pentaenoyl-CoA + CO2 + CoA in the cytosol. HMR_2497 (EC 2.3.1.199), encoded by ELOVL5 or ELOVL1 or ELOVL4 or ELOVL3 or ELOVL7 or ELOVL6 or ELOVL2. PMID 10970790, 10970790.
- 3-oxo-tetracosa-9,12,15,18,21-all-cis-pentaenoyl-CoA + H+ + NADPH -> 3(S)-hydroxy-tetracosa-9,12,15,18,21-all-cis-pentaenoyl-CoA + NADP+ in the cytosol. HMR_2499 (EC 1.1.1.330), encoded by HSD17B12. PMID 10970790, 10970790.
- 3(S)-hydroxy-tetracosa-9,12,15,18,21-all-cis-pentaenoyl-CoA -> 2-trans-9,12,15,18,21-all-cis-tetracosahexaenoyl-CoA + H2O in the cytosol. HMR_2501 (EC 4.2.1.134), encoded by HACD3 or HIGD2A or HACD1 or HACD4 or HACD2. PMID 10970790, 10970790.
- 2-trans-9,12,15,18,21-all-cis-tetracosahexaenoyl-CoA + H+ + NADPH -> (9Z,12Z,15Z,18Z,21Z)-tetracosapentaenoyl-CoA + NADP+ in the cytosol. HMR_2503 (EC 1.3.1.93), encoded by TECR or TECRL. PMID 10970790, 10970790.
- (9Z,12Z,15Z,18Z,21Z)-tetracosapentaenoyl-CoA + H+ + NADH + O2 -> (6Z,9Z,12Z,15Z,18Z,21Z)-tetracosahexaenoyl-CoA + 2 H2O + NAD+ in the cytosol. HMR_2505 (EC 1.14.19.3), encoded by FADS2 or FADS1 or FADS3.
- (8Z,11Z,14Z,17Z)-eicosatetraenoyl-CoA + H+ + malonyl-CoA -> 3-oxo-docosa-10,13,16,19-all-cis-tetraenoyl-CoA + CO2 + CoA in the cytosol. HMR_2515 (EC 2.3.1.199), encoded by ELOVL5 or ELOVL1 or ELOVL4 or ELOVL3 or ELOVL7 or ELOVL6 or ELOVL2. PMID 10970790, 10970790.
- 3-oxo-docosa-10,13,16,19-all-cis-tetraenoyl-CoA + H+ + NADPH -> 3(S)-hydroxy-docosa-10,13,16,19-all-cis-tetraenoyl-CoA + NADP+ in the cytosol. HMR_2516 (EC 1.1.1.330), encoded by HSD17B12. PMID 10970790, 10970790.
- 3(S)-hydroxy-docosa-10,13,16,19-all-cis-tetraenoyl-CoA -> H2O + trans,cis,cis,cis,cis-2,10,13,16,19-docosapentaenoyl-CoA in the cytosol. HMR_2518 (EC 4.2.1.134), encoded by HACD3 or HIGD2A or HACD1 or HACD4 or HACD2. PMID 10970790, 10970790.
- H+ + NADPH + trans,cis,cis,cis,cis-2,10,13,16,19-docosapentaenoyl-CoA -> 10,13,16,19-docosatetraenoyl-CoA + NADP+ in the cytosol. HMR_2520 (EC 1.3.1.93), encoded by TECR or TECRL. PMID 10970790, 10970790.
- 10,13,16,19-docosatetraenoyl-CoA + H+ + malonyl-CoA -> 3-oxo-tetracosa-12,15,18,21-all-cis-tetraenoyl-CoA + CO2 + CoA in the cytosol. HMR_2522 (EC 2.3.1.199), encoded by ELOVL5 or ELOVL1 or ELOVL4 or ELOVL3 or ELOVL7 or ELOVL6 or ELOVL2. PMID 10970790, 10970790.
- 3-oxo-tetracosa-12,15,18,21-all-cis-tetraenoyl-CoA + H+ + NADPH -> 3(S)-hydroxy-tetracosa-12,15,18,21-all-cis-tetraenoyl-CoA + NADP+ in the cytosol. HMR_2524 (EC 1.1.1.330), encoded by HSD17B12. PMID 10970790, 10970790.
- 3(S)-hydroxy-tetracosa-12,15,18,21-all-cis-tetraenoyl-CoA -> H2O + trans,cis,cis,cis,cis-2,12,15,18,21-tetracosapentaenoyl-CoA in the cytosol. HMR_2526 (EC 4.2.1.134), encoded by HACD3 or HIGD2A or HACD1 or HACD4 or HACD2. PMID 10970790, 10970790.
- H+ + NADPH + trans,cis,cis,cis,cis-2,12,15,18,21-tetracosapentaenoyl-CoA -> 12,15,18,21-tetracosatetraenoyl-CoA + NADP+ in the cytosol. HMR_2528 (EC 1.3.1.93), encoded by TECR or TECRL. PMID 10970790, 10970790.
- H+ + linolenoyl-CoA + malonyl-CoA -> 3-oxoeicosa-cis,cis,cis-11,14,17-trienoyl-CoA + CO2 + CoA in the cytosol. Very-Long-Chain 3-Oxoacyl Coenzyme A Synthase (EC 2.3.1.199), encoded by ELOVL5 or ELOVL1 or ELOVL4 or ELOVL3 or ELOVL7 or ELOVL6 or ELOVL2. PMID 10970790, 10970790.
- 3-oxoeicosa-cis,cis,cis-11,14,17-trienoyl-CoA + H+ + NADPH -> (3S)-hydroxy-eicosa-cis,cis,cis-11,14,17-trienoyl-CoA + NADP+ in the cytosol. Very-Long-Chain 3-Oxoacyl Coenzyme A Reductase (EC 1.1.1.330), encoded by HSD17B12. PMID 10970790, 10970790.
- (3S)-hydroxy-eicosa-cis,cis,cis-11,14,17-trienoyl-CoA -> H2O + trans,cis,cis,cis-2,11,14,17-eicosatetraenoyl-CoA in the cytosol. Very-Long-Chain (3R)-3-Hydroxyacyl Coenzyme A Dehydratase (EC 4.2.1.134), encoded by HACD3 or HIGD2A or HACD1 or HACD4 or HACD2. PMID 10970790, 10970790.
- H+ + NADPH + trans,cis,cis,cis-2,11,14,17-eicosatetraenoyl-CoA -> (11Z,14Z,17Z)-eicosatrienoyl-CoA + NADP+ in the cytosol. Very-Long-Chain Enoyl Coenzyme A Reductase (EC 1.3.1.93), encoded by TECR or TECRL. PMID 10970790, 10970790.
- (11Z,14Z,17Z)-eicosatrienoyl-CoA + H+ + malonyl-CoA -> 3-oxo-docosa-13,16,19-all-cis-trienoyl-CoA + CO2 + CoA in the cytosol. Very-Long-Chain 3-Oxoacyl Coenzyme A Synthase (EC 2.3.1.199), encoded by ELOVL5 or ELOVL1 or ELOVL4 or ELOVL3 or ELOVL7 or ELOVL6 or ELOVL2. PMID 10970790, 10970790.
- 3-oxo-docosa-13,16,19-all-cis-trienoyl-CoA + H+ + NADPH -> 3(S)-hydroxy-docosa-13,16,19-all-cis-trienoyl-CoA + NADP+ in the cytosol. Very-Long-Chain 3-Oxoacyl Coenzyme A Reductase (EC 1.1.1.330), encoded by HSD17B12. PMID 10970790, 10970790.
- 3(S)-hydroxy-docosa-13,16,19-all-cis-trienoyl-CoA -> H2O + trans,cis,cis,cis-2,13,16,19-docosatetraenoyl-CoA in the cytosol. Very-Long-Chain (3R)-3-Hydroxyacyl Coenzyme A Dehydratase (EC 4.2.1.134), encoded by HACD3 or HIGD2A or HACD1 or HACD4 or HACD2. PMID 10970790, 10970790.
- H+ + NADPH + trans,cis,cis,cis-2,13,16,19-docosatetraenoyl-CoA -> 13,16,19-docosatrienoyl-CoA + NADP+ in the cytosol. Very-Long-Chain Enoyl Coenzyme A Reductase (EC 1.3.1.93), encoded by TECR or TECRL. PMID 10970790, 10970790.
- 5(S)-HEPE + NADP+ <-> 5-oxo-EPE + H+ + NADPH in the cytosol. HMR_2546 (EC 1.1.1.184), encoded by DHRS4 or CBR1 or CBR3. PMID 8847485.
- 5(S)-HEPE + NADP+ <-> 5-oxo-EPE + H+ + NADPH in the peroxisome. HMR_2548 (EC 1.1.1.184), encoded by DHRS4 or CBR1 or CBR3. PMID 8847485.
- H2O + leukotriene A5 <-> leukotriene B5 in the cytosol. HMR_2551 (EC 3.3.2.6), encoded by LTA4H. PMID 6330066, 6096400.
- GSH + leukotriene A5 <-> leukotriene C5 in the cytosol. HMR_2552 (EC 4.4.1.20), encoded by LTC4S. PMID 6096400, 6330066.
- H2O + leukotriene C5 <-> glutamate + leukotriene D5 in the cytosol. HMR_2556 (EC 2.3.2.2), encoded by GGT5 or GGT1 or GGTLC2 or GGT7 or GGT2P or GGT6 or GGTLC3. PMID 6096400, 6330066.
- EPA + O2 -> 15(R)-HpEPE in the cytosol. HMR_2557 (EC 1.14.99.1), encoded by PTGS2 or PTGS1. PMID 11034610.
- 15(R)-HEPE + H2O <-> 15(R)-HpEPE + 2 H+ in the cytosol. HMR 2560, no gene assigned.
- 15(R)-HEPE + O2 -> 5(S),6(S)-epoxy-15(R)-HEPE + H2O in the cytosol. HMR_2561 (EC 1.13.11.34), encoded by ALOX5.
- 5(S),6(S)-epoxy-15(R)-HEPE + H2O -> 15-epi-lipoxin B5 in the cytosol. HMR_2562 (EC 3.3.2.9, 3.3.2.10), encoded by EPHX2 or EPHX1. PMID 11034610.
- 5(S),6(S)-epoxy-15(R)-HEPE + H2O -> 15-epi-lipoxin A5 in the cytosol. HMR_2563 (EC 3.3.2.9, 3.3.2.10), encoded by EPHX2 or EPHX1. PMID 11034610.
- EPA + O2 -> 15(R)-HpEPE in the nucleus. HMR_2566 (EC 1.14.99.1), encoded by PTGS2 or PTGS1. PMID 11034610.
- 15(R)-HEPE + H2O <-> 15(R)-HpEPE + 2 H+ in the nucleus. HMR_2567, no gene assigned.
- EPA + O2 -> 15(R)-HpEPE in the endoplasmic reticulum. HMR_2570 (EC 1.14.99.1), encoded by PTGS2 or PTGS1. PMID 11034610.
- 15(R)-HEPE + H2O <-> 15(R)-HpEPE + 2 H+ in the endoplasmic reticulum. HMR 2571, no gene assigned.
- 15(R)-HEPE + O2 -> 5(S),6(S)-epoxy-15(R)-HEPE + H2O in the endoplasmic reticulum. HMR_2572 (EC 1.13.11.34), encoded by ALOX5. PMID 11034610.
- 5(S),6(S)-epoxy-15(R)-HEPE + H2O -> 15-epi-lipoxin A5 in the endoplasmic reticulum. HMR_2573 (EC 3.3.2.9, 3.3.2.10), encoded by EPHX2 or EPHX1. PMID 11034610.
- 5(S),6(S)-epoxy-15(R)-HEPE + H2O -> 15-epi-lipoxin B5 in the endoplasmic reticulum. HMR_2574 (EC 3.3.2.9, 3.3.2.10), encoded by EPHX2 or EPHX1. PMID 11034610.
- EPA + O2 -> 15(R)-HpEPE in the peroxisome. HMR_2576 (EC 1.14.99.1), encoded by PTGS2 or PTGS1. PMID 11034610.
- 15(R)-HEPE + H2O <-> 15(R)-HpEPE + 2 H+ in the peroxisome. HMR_2577, no gene assigned.
- 15(R)-HEPE + O2 -> 5(S),6(S)-epoxy-15(R)-HEPE + H2O in the peroxisome. HMR_2578 (EC 1.13.11.34), encoded by ALOX5.
- 5(S),6(S)-epoxy-15(R)-HEPE + H2O -> 15-epi-lipoxin A5 in the peroxisome. HMR_2579 (EC 3.3.2.9, 3.3.2.10), encoded by EPHX2 or EPHX1. PMID 11034610.
- 5(S),6(S)-epoxy-15(R)-HEPE + H2O -> 15-epi-lipoxin B5 in the peroxisome. HMR_2580 (EC 3.3.2.9, 3.3.2.10), encoded by EPHX2 or EPHX1. PMID 11034610.
- EPA + H+ + NADPH + 2 O2 -> H2O + NADP+ + PGH3 in the cytosol. Prostaglandin-Endoperoxide Synthase (EC 1.14.99.1), encoded by PTGS2 or PTGS1 or TBCB.
- PGH3 <-> prostaglandin E3 in the cytosol. HMR_2583 (EC 5.3.99.3), encoded by PTGES3 or PTGES2 or PTGES. PMID 12234478.
- EPA + H+ + NADPH + 2 O2 -> H2O + NADP+ + PGH3 in the nucleus. HMR_2582 (EC 1.14.99.1), encoded by PTGS2 or PTGS1 or TBCB.
- PGH3 <-> prostaglandin E3 in the nucleus. HMR_2584 (EC 5.3.99.3), encoded by PTGES3 or PTGES2 or PTGES. PMID 12234478.

Genes: FADS2, FADS1, FADS3, ELOVL5, ELOVL1, ELOVL4, ELOVL3, ELOVL7, ELOVL6, ELOVL2, HSD17B12, HACD3, HIGD2A, HACD1, HACD4, HACD2, TECR, TECRL, DHRS4, CBR1, CBR3, LTA4H, LTC4S, GGT5, GGT1, GGTLC2, GGT7, GGT2P, GGT6, GGTLC3, PTGS2, PTGS1, ALOX5, EPHX2, EPHX1, TBCB, PTGES3, PTGES2, PTGES